Aliivibrio_salmonicida_A_NWS_MAG_00012_testmultiplegenomes (TheMEMOLab/SalmonMicrobialGenomeAtlas_SMGA): Lipopolysaccharide biosynthesis
Organism: Aliivibrio salmonicida
19 reactions and 16 genes.
The model file names no subsystems; reactions are grouped by the subsystem or pathway that their identifiers have in BiGG, VMH, KEGG or MetaCyc, so a group may be only a fragment of its pathway.

reaction | equation | compartment | EC | gene rule | PMID
phosphoenolpyruvate D arabinose 5 phosphate C 1 carboxyvinyltransferase phosphate hydrolysing 2 carboxy 2 oxoethyl forming | H2O + Phosphoenolpyruvate + D-Arabinose 5-phosphate -> Phosphate + 3-Deoxy-D-manno-octulosonate 8-phosphate | cytosol | 2.5.1.55, 4.1.2.16 | Aliivibrio_salmonicida_A_NWS_MAG_00012__testmultiplegenomes.RAST.CDS.844 | -
3 Deoxy D manno octulosonate 8 phosphate 8 phosphohydrolase | H2O + 3-Deoxy-D-manno-octulosonate 8-phosphate -> Phosphate + 3-Deoxy-D-manno-2-octulosonate | cytosol | 3.1.3.45 | Aliivibrio_salmonicida_A_NWS_MAG_00012__testmultiplegenomes.RAST.CDS.1592 | -
CTP 3 deoxy D manno octulosonate cytidylyltransferase | CTP + 3-Deoxy-D-manno-2-octulosonate -> H+ + Diphosphate + CMP-3-deoxy-D-manno-octulosonate | cytosol | 2.7.7.38 | Aliivibrio_salmonicida_A_NWS_MAG_00012__testmultiplegenomes.RAST.CDS.2844 | -
CMP 3 deoxy D manno oct 2 ulosonate lipid IVA 3 deoxy D manno oct 2 ulosonate transferase | CMP-3-deoxy-D-manno-octulosonate + 2,3,2'3'-Tetrakis(beta-hydroxymyristoyl)-D-glucosaminyl-1,6-beta-D-glucosamine 1,4'-bisphosphate -> H+ + CMP + KDO-lipid IV(A) | cytosol | 2.4.99.12 | unknown gene | -
CMP 3 deoxy D manno oct 2 ulosonate KDO lipid IVA 3 deoxy D manno oct 2 ulosonate transferase | CMP-3-deoxy-D-manno-octulosonate + KDO-lipid IV(A) -> H+ + CMP + KDO(2)-lipid IV(A) | cytosol | 2.4.99.13 | unknown gene | -
R05146 | KDO(2)-lipid IV(A) + Dodecanoyl-ACP (n-C12:0ACP) -> ACP + KDO(2)-lipid IV(A) with laurate | cytosol | 2.3.1.-, 2.3.1.241 | Aliivibrio_salmonicida_A_NWS_MAG_00012__testmultiplegenomes.RAST.CDS.2793 or Aliivibrio_salmonicida_A_NWS_MAG_00012__testmultiplegenomes.RAST.CDS.1808 | -
R05075 | Myristoyl-ACP (n-C14:0ACP) + KDO(2)-lipid IV(A) with laurate -> ACP + KDO(2)-lipid (A) | cytosol | 2.3.1.- | Aliivibrio_salmonicida_A_NWS_MAG_00012__testmultiplegenomes.RAST.CDS.35 | -
D glycero beta D manno heptose 7 phosphate aldose ketose isomerase | Sedoheptulose 7-phosphate <-> D-Glycero-D-manno-heptose 7-phosphate | cytosol | 5.3.1.28 | Aliivibrio_salmonicida_A_NWS_MAG_00012__testmultiplegenomes.RAST.CDS.295 | -
ATP D glycero beta D manno heptose 7 phosphate 1 phosphotransferase | ATP + D-Glycero-D-manno-heptose 7-phosphate -> H+ + ADP + D-Glycero-D-manno-heptose 1,7-bisphosphate | cytosol | 2.7.1.167 | unknown gene | -
D glycero beta D manno heptose 1 7 bisphosphate 7 phosphohydrolase | H2O + D-Glycero-D-manno-heptose 1,7-bisphosphate -> Phosphate + D-Glycero-D-manno-heptose 1-phosphate | cytosol | 3.1.3.82 | unknown gene | -
ATP D glycero beta D manno heptose 1 phosphate adenylyltransferase | ATP + D-Glycero-D-manno-heptose 1-phosphate -> Diphosphate + ADP-D-glycero-D-manno-heptose | cytosol | 2.7.7.70 | unknown gene | -
ADP D glycero D manno heptose 6 epimerase | ADP-D-glycero-D-manno-heptose -> ADP-L-glycero-D-manno-heptose | cytosol | 5.1.3.20 | unknown gene | -
3 Hydroxytetradecanoly acyl carrier protein UDP N acetyl glucosamine 3 O 3 hydroxytetradecanoyltransferase | H+ + UDP-N-acetyl-D-glucosamine + (R)-3-Hydroxytetradecanoyl-[acyl-carrier protein] -> UDP-3-O-(3-hydroxytetradecanoyl)-N-acetylglucosamine + ACP | cytosol | 2.3.1.129 | Aliivibrio_salmonicida_A_NWS_MAG_00012__testmultiplegenomes.RAST.CDS.313 or (Aliivibrio_salmonicida_A_NWS_MAG_00012__testmultiplegenomes.RAST.CDS.2003 or Aliivibrio_salmonicida_A_NWS_MAG_00012__testmultiplegenomes.RAST.CDS.608 or Aliivibrio_salmonicida_A_NWS_MAG_00012__testmultiplegenomes.RAST.CDS.2004) | -
UDP 3 O 3R 3 hydroxymyristoyl N acetylglucosamine amidohydrolase | H2O + UDP-3-O-(3-hydroxytetradecanoyl)-N-acetylglucosamine <-> Acetate + UDP-3-O-(3-hydroxytetradecanoyl)-D-glucosamine | cytosol | 3.5.1.108 | Aliivibrio_salmonicida_A_NWS_MAG_00012__testmultiplegenomes.RAST.CDS.930 | -
3R 3 hydroxymyristoyl acyl carrier protein UDP 3 O 3R 3 hydroxymyristoyl alpha D glucosamine N acetyltransferase | UDP-3-O-(3-hydroxytetradecanoyl)-D-glucosamine + (R)-3-Hydroxytetradecanoyl-[acyl-carrier protein] -> UDP-2,3-bis(3-hydroxytetradecanoyl)glucosamine + ACP | cytosol | 2.3.1.191 | Aliivibrio_salmonicida_A_NWS_MAG_00012__testmultiplegenomes.RAST.CDS.315 | -
UDP 2 3 bis3R 3 hydroxymyristoyl alpha D glucosamine 2 3 bis3R 3 hydroxymyristoyl beta D glucosaminyl 1 phosphate phosphohydrolase | H2O + UDP-2,3-bis(3-hydroxytetradecanoyl)glucosamine -> 2 H+ + UMP + 2,3-Bis(3-hydroxytetradecanoyl)-beta-D-glucosaminyl 1-phosphate | cytosol | 3.6.1.54 | Aliivibrio_salmonicida_A_NWS_MAG_00012__testmultiplegenomes.RAST.CDS.544 | -
UDP 2 3 bis3 hydroxytetradecanoylglucosamine 2 3 bis 3 hydroxytetradecanoyl alpha D glucosaminyl 1 phosphate 2 3 bis3 hydroxytetradecanoyl glucosaminyltransferase | UDP-2,3-bis(3-hydroxytetradecanoyl)glucosamine + 2,3-Bis(3-hydroxytetradecanoyl)-beta-D-glucosaminyl 1-phosphate <-> UDP + Lipid A Disaccharide | cytosol | 2.4.1.182 | Aliivibrio_salmonicida_A_NWS_MAG_00012__testmultiplegenomes.RAST.CDS.312 | -
ATP 2 3 2 3 tetrakis3 hydroxytetradecanoyl D glucosaminyl beta D 1 6 glucosaminyl alpha phosphate 4 O phosphotransferase | ATP + Lipid A Disaccharide -> H+ + ADP + 2,3,2'3'-Tetrakis(beta-hydroxymyristoyl)-D-glucosaminyl-1,6-beta-D-glucosamine 1,4'-bisphosphate | cytosol | 2.7.1.130 | Aliivibrio_salmonicida_A_NWS_MAG_00012__testmultiplegenomes.RAST.CDS.2842 | -
D glycero alpha D manno heptose 7 phosphate aldose ketose isomerase | Sedoheptulose 7-phosphate <-> (5R)-5-[(1R)-1-hydroxy-2-(phosphonatooxy)ethyl]-alpha-D-lyxopyranose | cytosol | 5.3.1.28 | Aliivibrio_salmonicida_A_NWS_MAG_00012__testmultiplegenomes.RAST.CDS.295 | -

Genes: Aliivibrio_salmonicida_A_NWS_MAG_00012__testmultiplegenomes.RAST.CDS.844, Aliivibrio_salmonicida_A_NWS_MAG_00012__testmultiplegenomes.RAST.CDS.1592, Aliivibrio_salmonicida_A_NWS_MAG_00012__testmultiplegenomes.RAST.CDS.2844, Aliivibrio_salmonicida_A_NWS_MAG_00012__testmultiplegenomes.RAST.CDS.544, Aliivibrio_salmonicida_A_NWS_MAG_00012__testmultiplegenomes.RAST.CDS.930, Aliivibrio_salmonicida_A_NWS_MAG_00012__testmultiplegenomes.RAST.CDS.312, Aliivibrio_salmonicida_A_NWS_MAG_00012__testmultiplegenomes.RAST.CDS.2842, Aliivibrio_salmonicida_A_NWS_MAG_00012__testmultiplegenomes.RAST.CDS.295, Aliivibrio_salmonicida_A_NWS_MAG_00012__testmultiplegenomes.RAST.CDS.315, Aliivibrio_salmonicida_A_NWS_MAG_00012__testmultiplegenomes.RAST.CDS.313, Aliivibrio_salmonicida_A_NWS_MAG_00012__testmultiplegenomes.RAST.CDS.2003, Aliivibrio_salmonicida_A_NWS_MAG_00012__testmultiplegenomes.RAST.CDS.608, Aliivibrio_salmonicida_A_NWS_MAG_00012__testmultiplegenomes.RAST.CDS.2004, Aliivibrio_salmonicida_A_NWS_MAG_00012__testmultiplegenomes.RAST.CDS.35, Aliivibrio_salmonicida_A_NWS_MAG_00012__testmultiplegenomes.RAST.CDS.2793, Aliivibrio_salmonicida_A_NWS_MAG_00012__testmultiplegenomes.RAST.CDS.1808